Lactobacillus plantarum strain P86 (Tjmoutinho/Lactobacillus): Transport
Organism: Lactiplantibacillus plantarum
109 reactions and 122 genes.
The model file names no subsystems; reactions are grouped by the subsystem or pathway that their identifiers have in BiGG, VMH, KEGG or MetaCyc, so a group may be only a fragment of its pathway.

1. hydrogenase (ubiquinone-8: 2 protons) (rxn10118_c), EC 1.18.99.1
   2 H+ [cytosol] + H2 [cytosol] + Ubiquinone-8 [cytosol] → 2 H+ [extracellular] + Ubiquinol-8 [cytosol]
   Genes: 1590_._333_._peg_._1883

2. L-methionine R-oxide transport via ABC system (rxn05614_c)
   H2O [cytosol] + ATP [cytosol] + L-methionine R-oxide [extracellular] → ADP [cytosol] + Phosphate [cytosol] + H+ [cytosol] + L-methionine R-oxide [cytosol]
   Genes: (1590_._333_._peg_._1230 or 1590_._333_._peg_._1984) and (1590_._333_._peg_._1231 or 1590_._333_._peg_._1983)

3. Lead (Pb+2) ABC transporter (rxn10344_c)
   H2O [cytosol] + ATP [cytosol] + Pb [cytosol] → ADP [cytosol] + Phosphate [cytosol] + H+ [cytosol] + Pb [extracellular]
   Genes: 1590_._333_._peg_._1667 or 1590_._333_._peg_._177 or 1590_._333_._peg_._205

4. glycine transport in/out via proton symport (rxn05582_c), EC 2.A.3.1.-
   Glycine [extracellular] + H+ [extracellular] ⇌ Glycine [cytosol] + H+ [cytosol]
   Genes: 1590_._333_._peg_._1656 or 1590_._333_._peg_._197 or 1590_._333_._peg_._2490

5. oligopeptide-transporting ATPase (rxn05542_c), EC 3.6.3.23, 3.A.1.5.-
   H2O [cytosol] + ATP [cytosol] + L-alanylglycine [extracellular] → ADP [cytosol] + Phosphate [cytosol] + H+ [cytosol] + L-alanylglycine [cytosol]
   Genes: 1590_._333_._peg_._2835 or 1590_._333_._peg_._2833 or 1590_._333_._peg_._2834 or (1590_._333_._peg_._1382 or 1590_._333_._peg_._2151 or 1590_._333_._peg_._2152 or 1590_._333_._peg_._2584 or 1590_._333_._peg_._266 or 1590_._333_._peg_._2831 or 1590_._333_._peg_._325)

6. Dipeptide transport via ABC system (ala-thr) (rxn05545_c), EC 3.A.1.5.-
   H2O [cytosol] + ATP [cytosol] + ala-L-Thr-L [extracellular] → ADP [cytosol] + Phosphate [cytosol] + H+ [cytosol] + ala-L-Thr-L [cytosol]
   Genes: 1590_._333_._peg_._2835 or 1590_._333_._peg_._2833 or 1590_._333_._peg_._2834 or (1590_._333_._peg_._1382 or 1590_._333_._peg_._2151 or 1590_._333_._peg_._2152 or 1590_._333_._peg_._2584 or 1590_._333_._peg_._266 or 1590_._333_._peg_._2831 or 1590_._333_._peg_._325)

7. Dipeptide transport via ABC system (ala-glu) (rxn05541_c), EC 3.A.1.5.-
   H2O [cytosol] + ATP [cytosol] + ala-L-glu-L [extracellular] → ADP [cytosol] + Phosphate [cytosol] + H+ [cytosol] + ala-L-glu-L [cytosol]
   Genes: 1590_._333_._peg_._2835 or 1590_._333_._peg_._2833 or 1590_._333_._peg_._2834 or (1590_._333_._peg_._1382 or 1590_._333_._peg_._2151 or 1590_._333_._peg_._2152 or 1590_._333_._peg_._2584 or 1590_._333_._peg_._266 or 1590_._333_._peg_._2831 or 1590_._333_._peg_._325)

8. salicin transport via PEP:Pyr PTS (rxn05647_c)
   Phosphoenolpyruvate [cytosol] + Salicin [extracellular] ⇌ Pyruvate [cytosol] + Salicin-6P [cytosol]
   Genes: (1590_._333_._peg_._1182 or 1590_._333_._peg_._1201 or 1590_._333_._peg_._1839 or 1590_._333_._peg_._55 or 1590_._333_._peg_._59) and (1590_._333_._peg_._1182 or 1590_._333_._peg_._1201 or 1590_._333_._peg_._55 or 1590_._333_._peg_._59) and (1590_._333_._peg_._1182 or 1590_._333_._peg_._1201 or 1590_._333_._peg_._55 or 1590_._333_._peg_._59) and 1590_._333_._peg_._2945

9. D-glucosamine transport via PEP:Pyr PTS (rxn05569_c)
   Phosphoenolpyruvate [cytosol] + GLUM [extracellular] ⇌ Pyruvate [cytosol] + D-Glucosamine phosphate [cytosol]
   Genes: 1590_._333_._peg_._2945

10. D-fructose transport via PEP:Pyr PTS (rxn05560_c)
   Phosphoenolpyruvate [cytosol] + D-Fructose [extracellular] ⇌ Pyruvate [cytosol] + D-fructose-1-phosphate [cytosol]
   Genes: 1590_._333_._peg_._1473 and 1590_._333_._peg_._1473 and 1590_._333_._peg_._1473 and 1590_._333_._peg_._2945

11. mannitol transport via PEP:Pyr PTS (rxn05617_c)
   Phosphoenolpyruvate [cytosol] + D-Mannitol [extracellular] ⇌ Pyruvate [cytosol] + D-mannitol-1-phosphate [cytosol]
   Genes: 1590_._333_._peg_._2178 and 1590_._333_._peg_._2178 and 1590_._333_._peg_._2180 and 1590_._333_._peg_._2945

12. maltose transport via PEP:Pyr PTS (rxn05607_c)
   Phosphoenolpyruvate [cytosol] + Maltose [extracellular] ⇌ Pyruvate [cytosol] + maltose-6-phosphate [cytosol]
   Genes: 1590_._333_._peg_._2945

13. sucrose transport via PEP:Pyr PTS (rxn05655_c)
   Phosphoenolpyruvate [cytosol] + Sucrose [extracellular] ⇌ Pyruvate [cytosol] + 6-Phosphosucrose [cytosol]
   Genes: (1590_._333_._peg_._2027 or 1590_._333_._peg_._765) and (1590_._333_._peg_._2027 or 1590_._333_._peg_._765) and 1590_._333_._peg_._2945

14. Galactitol transport via PEP:Pyr PTS (rxn05567_c)
   Phosphoenolpyruvate [cytosol] + Dulcose [extracellular] ⇌ Pyruvate [cytosol] + Galactitol 1-phosphate [cytosol]
   Genes: 1590_._333_._peg_._2945 and 1590_._333_._peg_._36 and 1590_._333_._peg_._37

15. N-Acetyl-D-glucosamine transport via PEP:Pyr PTS (rxn05485_c)
   Phosphoenolpyruvate [cytosol] + N-Acetyl-D-glucosamine [extracellular] ⇌ Pyruvate [cytosol] + N-Acetyl-D-glucosamine 6-phosphate [cytosol]
   Genes: (1590_._333_._peg_._2447 or 1590_._333_._peg_._640) and (1590_._333_._peg_._2447 or 1590_._333_._peg_._640) and 1590_._333_._peg_._2945

16. arbutin transport via PEP:Pyr PTS (rxn05501_c)
   Phosphoenolpyruvate [cytosol] + Ursin [extracellular] ⇌ Pyruvate [cytosol] + Arbutin-6P [cytosol]
   Genes: (1590_._333_._peg_._1182 or 1590_._333_._peg_._1201 or 1590_._333_._peg_._1839 or 1590_._333_._peg_._55 or 1590_._333_._peg_._59) and (1590_._333_._peg_._1182 or 1590_._333_._peg_._1201 or 1590_._333_._peg_._55 or 1590_._333_._peg_._59) and (1590_._333_._peg_._1182 or 1590_._333_._peg_._1201 or 1590_._333_._peg_._55 or 1590_._333_._peg_._59) and 1590_._333_._peg_._2945

17. D-sorbitol transport via PEP:Pyr PTS (rxn10184_c)
   Phosphoenolpyruvate [cytosol] + Sorbitol [extracellular] ⇌ Pyruvate [cytosol] + Sorbitol 6-phosphate [cytosol]
   Genes: 1590_._333_._peg_._2945 and 1590_._333_._peg_._371 and 1590_._333_._peg_._373

18. D-mannose transport via PEP:Pyr PTS (rxn05610_c)
   Phosphoenolpyruvate [cytosol] + D-Mannose [extracellular] ⇌ Pyruvate [cytosol] + D-mannose-6-phosphate [cytosol]
   Genes: 1590_._333_._peg_._1083 or ((1590_._333_._peg_._1072 or 1590_._333_._peg_._1073 or 1590_._333_._peg_._1085) and (1590_._333_._peg_._1072 or 1590_._333_._peg_._1073 or 1590_._333_._peg_._1085) and 1590_._333_._peg_._1084 and 1590_._333_._peg_._2945)

19. D-glucose transport via PEP:Pyr PTS (rxn05226_c)
   D-Glucose [extracellular] + Phosphoenolpyruvate [cytosol] ⇌ Pyruvate [cytosol] + D-glucose-6-phosphate [cytosol]
   Genes: 1590_._333_._peg_._2945

20. trehalose transport via PEP:Pyr PTS (rxn02005_c)
   Phosphoenolpyruvate [cytosol] + TRHL [extracellular] ⇌ Pyruvate [cytosol] + Trehalose 6-phosphate [cytosol]
   Genes: (1590_._333_._peg_._2200 or 1590_._333_._peg_._2201 or 1590_._333_._peg_._3072 or 1590_._333_._peg_._3073 or 1590_._333_._peg_._783) and (1590_._333_._peg_._2200 or 1590_._333_._peg_._2201 or 1590_._333_._peg_._3072 or 1590_._333_._peg_._3073 or 1590_._333_._peg_._783) and 1590_._333_._peg_._2945

21. cellobiose transport via PEP:Pyr PTS (rxn05518_c)
   Phosphoenolpyruvate [cytosol] + CELB [extracellular] ⇌ Pyruvate [cytosol] + cellobiose 6-phoshate [cytosol]
   Genes: ((1590_._333_._peg_._1838 or 1590_._333_._peg_._2557) and (1590_._333_._peg_._1840 or 1590_._333_._peg_._2404 or 1590_._333_._peg_._3063 or 1590_._333_._peg_._400 or 1590_._333_._peg_._523 or 1590_._333_._peg_._524 or 1590_._333_._peg_._527 or 1590_._333_._peg_._64 or 1590_._333_._peg_._689)) or (1590_._333_._peg_._1839 or 1590_._333_._peg_._2403 or 1590_._333_._peg_._2558)

22. Cadmium-translocating P-type ATPase (rxn05516_c), EC 3.6.3.3, 3.6.3.46, 3.A.3.-.-
   H2O [cytosol] + ATP [cytosol] + Cd2+ [cytosol] → ADP [cytosol] + Phosphate [cytosol] + H+ [cytosol] + Cd2+ [extracellular]
   Genes: 1590_._333_._peg_._1667 or 1590_._333_._peg_._177 or 1590_._333_._peg_._205

23. ATP phosphohydrolase (glycerol-3-phosphate-importing) (rxn05158_c), EC 3.6.3.20, 7.6.2.j
   H2O [cytosol] + ATP [cytosol] + Glycerol-3-phosphate [extracellular] → ADP [cytosol] + Phosphate [cytosol] + H+ [cytosol] + Glycerol-3-phosphate [cytosol]
   Genes: 1590_._333_._peg_._2328 or 1590_._333_._peg_._2329

24. H2Ot5 (rxn05319_c)
   H2O [cytosol] → H2O [extracellular]

25. Na+/glutamate symport (rxn05298_c)
   L-Glutamate [extracellular] + Na+ [extracellular] ⇌ L-Glutamate [cytosol] + Na+ [cytosol]
   Genes: 1590_._333_._peg_._2527

26. L-arabinose transport via proton symport (rxn05500_c)
   H+ [extracellular] + L-Arabinose [extracellular] ⇌ H+ [cytosol] + L-Arabinose [cytosol]
   Genes: 1590_._333_._peg_._27

27. oligopeptide-transporting ATPase (rxn05539_c), EC 3.6.3.23, 3.A.1.5.-
   H2O [cytosol] + ATP [cytosol] + Cys-Gly [extracellular] → ADP [cytosol] + Phosphate [cytosol] + H+ [cytosol] + Cys-Gly [cytosol]
   Genes: 1590_._333_._peg_._2835 or 1590_._333_._peg_._2833 or 1590_._333_._peg_._2834 or (1590_._333_._peg_._1382 or 1590_._333_._peg_._2151 or 1590_._333_._peg_._2152 or 1590_._333_._peg_._2584 or 1590_._333_._peg_._266 or 1590_._333_._peg_._2831 or 1590_._333_._peg_._325)

28. D-gluconate transport via proton symport, reversible (rxn05571_c)
   H+ [extracellular] + GLCN [extracellular] ⇌ H+ [cytosol] + GLCN [cytosol]
   Genes: 1590_._333_._peg_._1568 or 1590_._333_._peg_._2821

29. Ammonia transport via diffusion (rxn05466_c)
   NH3 [extracellular] ⇌ NH3 [cytosol]
   Genes: 1590_._333_._peg_._457

30. iron (II) transport via ABC system (rxn05555_c)
   H2O [cytosol] + ATP [cytosol] + Fe2+ [extracellular] → ADP [cytosol] + Phosphate [cytosol] + H+ [cytosol] + Fe2+ [cytosol]
   Genes: 1590_._333_._peg_._2808

31. oligopeptide-transporting ATPase (rxn05535_c), EC 3.6.3.23, 3.A.1.5.-
   H2O [cytosol] + ATP [cytosol] + Gly-Met [extracellular] → ADP [cytosol] + Phosphate [cytosol] + H+ [cytosol] + Gly-Met [cytosol]
   Genes: 1590_._333_._peg_._2835 or 1590_._333_._peg_._2833 or 1590_._333_._peg_._2834 or (1590_._333_._peg_._1382 or 1590_._333_._peg_._2151 or 1590_._333_._peg_._2152 or 1590_._333_._peg_._2584 or 1590_._333_._peg_._266 or 1590_._333_._peg_._2831 or 1590_._333_._peg_._325)

32. phosphate-transporting ATPase (rxn05145_c), EC 3.6.3.27, 3.A.1.7.-, 7.3.2.1
   H2O [cytosol] + ATP [cytosol] + Phosphate [extracellular] ⇌ ADP [cytosol] + 2 Phosphate [cytosol] + H+ [cytosol]
   Genes: (1590_._333_._peg_._1747 or 1590_._333_._peg_._1748) and (1590_._333_._peg_._1751 or 1590_._333_._peg_._1762) and 1590_._333_._peg_._1749 and 1590_._333_._peg_._1750

33. nonpolar-amino-acid-transporting ATPase (rxn05219_c), EC 3.6.3.22
   H2O [cytosol] + ATP [cytosol] + L-Methionine [extracellular] → ADP [cytosol] + Phosphate [cytosol] + L-Methionine [cytosol] + H+ [cytosol]
   Genes: (1590_._333_._peg_._1230 or 1590_._333_._peg_._1984) and (1590_._333_._peg_._1231 or 1590_._333_._peg_._1983)

34. cytochrome oxidase bo3 (ubiquinol-8: 2.5 protons) (rxn10113_c)
   0.5 O2 [cytosol] + 2.5 H+ [cytosol] + Ubiquinol-8 [cytosol] → H2O [cytosol] + 2.5 H+ [extracellular] + Ubiquinone-8 [cytosol]
   Genes: 1590_._333_._peg_._1883 and 1590_._333_._peg_._1884

35. Choline ABC transport (rxn05184_c)
   H2O [cytosol] + ATP [cytosol] + Choline sulfate [extracellular] → ADP [cytosol] + Phosphate [cytosol] + H+ [cytosol] + Choline sulfate [cytosol]
   Genes: 1590_._333_._peg_._993

36. zinc transport via ABC system (rxn05150_c), EC 3.A.1.15.-, 7.2.2.s
   H2O [cytosol] + ATP [cytosol] + Zn2+ [extracellular] → ADP [cytosol] + Phosphate [cytosol] + Zn2+ [cytosol] + H+ [cytosol]
   Genes: 1590_._333_._peg_._1428

37. choline transport via ABC system (rxn05159_c)
   H2O [cytosol] + ATP [cytosol] + Choline [extracellular] → ADP [cytosol] + Phosphate [cytosol] + H+ [cytosol] + Choline [cytosol]
   Genes: 1590_._333_._peg_._993

38. oligopeptide-transporting ATPase (rxn05533_c), EC 3.6.3.23, 3.A.1.5.-
   H2O [cytosol] + ATP [cytosol] + ala-L-asp-L [extracellular] → ADP [cytosol] + Phosphate [cytosol] + H+ [cytosol] + ala-L-asp-L [cytosol]
   Genes: 1590_._333_._peg_._2835 or 1590_._333_._peg_._2833 or 1590_._333_._peg_._2834 or (1590_._333_._peg_._1382 or 1590_._333_._peg_._2151 or 1590_._333_._peg_._2152 or 1590_._333_._peg_._2584 or 1590_._333_._peg_._266 or 1590_._333_._peg_._2831 or 1590_._333_._peg_._325)

39. Gly-Phe ABC transporters (rxn12850_c), EC 3.A.1.5.-
   H2O [cytosol] + ATP [cytosol] + Gly-Phe [extracellular] → ADP [cytosol] + Phosphate [cytosol] + H+ [cytosol] + Gly-Phe [cytosol]
   Genes: 1590_._333_._peg_._2835 or 1590_._333_._peg_._2833 or 1590_._333_._peg_._2834 or (1590_._333_._peg_._1382 or 1590_._333_._peg_._2151 or 1590_._333_._peg_._2152 or 1590_._333_._peg_._2584 or 1590_._333_._peg_._266 or 1590_._333_._peg_._2831 or 1590_._333_._peg_._325)

40. D-serine transport via proton symport (rxn05649_c), EC 2.A.3.1.-
   H+ [extracellular] + D-Serine [extracellular] ⇌ H+ [cytosol] + D-Serine [cytosol]
   Genes: 1590_._333_._peg_._1656 or 1590_._333_._peg_._197 or 1590_._333_._peg_._2490

41. SERt2 (rxn05307_c), EC 2.A.42.-.-
   L-Serine [extracellular] + H+ [extracellular] ⇌ L-Serine [cytosol] + H+ [cytosol]
   Genes: (1590_._333_._peg_._1656 or 1590_._333_._peg_._197 or 1590_._333_._peg_._2490) or 1590_._333_._peg_._1409

42. D-xylose transport in via proton symport (rxn05671_c)
   H+ [extracellular] + Xylose [extracellular] ⇌ H+ [cytosol] + Xylose [cytosol]
   Genes: 1590_._333_._peg_._27 or (1590_._333_._peg_._1561 or 1590_._333_._peg_._441)

43. ferrichrome transport via ABC system (rxn05188_c)
   H2O [cytosol] + ATP [cytosol] + Ferrichrome [extracellular] → ADP [cytosol] + Phosphate [cytosol] + H+ [cytosol] + Ferrichrome [cytosol]
   Genes: 1590_._333_._peg_._1713

44. D-methionine transport via ABC system (rxn05183_c), EC 7.4.2.j
   H2O [cytosol] + ATP [cytosol] + D-Methionine [extracellular] → ADP [cytosol] + Phosphate [cytosol] + H+ [cytosol] + D-Methionine [cytosol]
   Genes: (1590_._333_._peg_._1230 or 1590_._333_._peg_._1984) and (1590_._333_._peg_._1231 or 1590_._333_._peg_._1983)

45. Butyro-betaine ABC transport (rxn05193_c)
   H2O [cytosol] + ATP [cytosol] + Butyro-betaine [extracellular] → ADP [cytosol] + Phosphate [cytosol] + H+ [cytosol] + Butyro-betaine [cytosol]
   Genes: (1590_._333_._peg_._2105 or 1590_._333_._peg_._472) and (1590_._333_._peg_._2106 or 1590_._333_._peg_._472) and (1590_._333_._peg_._2107 or 1590_._333_._peg_._473)

46. Gly-Cys ABC transporters (rxn12848_c), EC 3.A.1.5.-
   H2O [cytosol] + ATP [cytosol] + Gly-Cys [extracellular] → ADP [cytosol] + Phosphate [cytosol] + H+ [cytosol] + Gly-Cys [cytosol]
   Genes: 1590_._333_._peg_._2835 or 1590_._333_._peg_._2833 or 1590_._333_._peg_._2834 or (1590_._333_._peg_._1382 or 1590_._333_._peg_._2151 or 1590_._333_._peg_._2152 or 1590_._333_._peg_._2584 or 1590_._333_._peg_._266 or 1590_._333_._peg_._2831 or 1590_._333_._peg_._325)

47. Xanthine ion-coupled transport (rxn05202_c), EC 2.A.40.-.-
   H+ [extracellular] + XAN [extracellular] ⇌ H+ [cytosol] + XAN [cytosol]
   Genes: 1590_._333_._peg_._1361

48. oligopeptide-transporting ATPase (rxn05547_c), EC 3.6.3.23, 3.A.1.5.-
   H2O [cytosol] + ATP [cytosol] + Gly-Gln [extracellular] → ADP [cytosol] + Phosphate [cytosol] + H+ [cytosol] + Gly-Gln [cytosol]
   Genes: 1590_._333_._peg_._2835 or 1590_._333_._peg_._2833 or 1590_._333_._peg_._2834 or (1590_._333_._peg_._1382 or 1590_._333_._peg_._2151 or 1590_._333_._peg_._2152 or 1590_._333_._peg_._2584 or 1590_._333_._peg_._266 or 1590_._333_._peg_._2831 or 1590_._333_._peg_._325)

49. allantoin transport in via proton symport (rxn05682_c)
   H+ [extracellular] + Allantoin [extracellular] ⇌ H+ [cytosol] + Allantoin [cytosol]
   Genes: 1590_._333_._peg_._168

50. riboflavin transport in via proton symport (rxn05645_c)
   H+ [extracellular] + Riboflavin [extracellular] ⇌ H+ [cytosol] + Riboflavin [cytosol]
   Genes: 1590_._333_._peg_._911

51. D-alanine transport via proton symport (rxn05494_c), EC 2.A.3.1.-
   H+ [extracellular] + D-Alanine [extracellular] ⇌ H+ [cytosol] + D-Alanine [cytosol]
   Genes: (1590_._333_._peg_._1656 or 1590_._333_._peg_._197 or 1590_._333_._peg_._2490) or (1590_._333_._peg_._1656 or 1590_._333_._peg_._197 or 1590_._333_._peg_._2490)

52. D-galactose transport in via proton symport (rxn05566_c)
   H+ [extracellular] + Galactose [extracellular] ⇌ H+ [cytosol] + Galactose [cytosol]
   Genes: 1590_._333_._peg_._27

53. cytosine transport in via proton symport (rxn05527_c)
   H+ [extracellular] + Cytosine [extracellular] ⇌ H+ [cytosol] + Cytosine [cytosol]
   Genes: 1590_._333_._peg_._168

54. Na+/malate symporter (rxn05207_c)
   L-Malate [extracellular] + Na+ [extracellular] ⇌ L-Malate [cytosol] + Na+ [cytosol]
   Genes: 1590_._333_._peg_._1864 or 1590_._333_._peg_._295

55. a-ketoglutarate/malate translocator, extracellular (rxn09699_c)
   2-Oxoglutarate [cytosol] + L-Malate [extracellular] ⇌ 2-Oxoglutarate [extracellular] + L-Malate [cytosol]
   Genes: 1590_._333_._peg_._1853

56. Transport of a-ketoglutarate, extracellular (rxn05493_c), EC 2.A.1.6.-
   2-Oxoglutarate [extracellular] + H+ [extracellular] ⇌ 2-Oxoglutarate [cytosol] + H+ [cytosol]
   Genes: 1590_._333_._peg_._1864 or 1590_._333_._peg_._295

57. Maltose permease MAL31 (rxn05605_c), EC 2.A.56.-.-
   H+ [extracellular] + L-Malate [extracellular] ⇌ H+ [cytosol] + L-Malate [cytosol]
   Genes: 1590_._333_._peg_._1864 or 1590_._333_._peg_._295

58. K(+)-importing ATPase (rxn10168_c), EC 3.6.3.10, 3.6.3.12, 7.2.2.d
   H2O [cytosol] + ATP [cytosol] + K+ [extracellular] → ADP [cytosol] + Phosphate [cytosol] + H+ [cytosol] + K+ [cytosol]
   Genes: 1590_._333_._peg_._2131 or 1590_._333_._peg_._2132 or 1590_._333_._peg_._2130

59. Thiamine transporter (rxn09657_c)
   H+ [extracellular] + Thiamin [extracellular] ⇌ H+ [cytosol] + Thiamin [cytosol]
   Genes: 1590_._333_._peg_._168

60. L-lactate reversible transport via proton symport (rxn05602_c)
   H+ [extracellular] + L-Lactate [extracellular] ⇌ H+ [cytosol] + L-Lactate [cytosol]
   Genes: 1590_._333_._peg_._2487

61. L-lysine reversible transport via proton symport (rxn09674_c)
   L-Lysine [extracellular] + H+ [extracellular] ⇌ L-Lysine [cytosol] + H+ [cytosol]
   Genes: 1590_._333_._peg_._1537

62. Glycine betaine transport via ABC system (rxn05181_c), EC 3.A.1.12.-
   H2O [cytosol] + ATP [cytosol] + BET [extracellular] → ADP [cytosol] + Phosphate [cytosol] + H+ [cytosol] + BET [cytosol]
   Genes: ((1590_._333_._peg_._2105 or 1590_._333_._peg_._472) and (1590_._333_._peg_._2106 or 1590_._333_._peg_._472) and (1590_._333_._peg_._2107 or 1590_._333_._peg_._473)) or (1590_._333_._peg_._2107 or 1590_._333_._peg_._473)

63. Gly-Try ABC transporters (rxn12851_c), EC 3.A.1.5.-
   H2O [cytosol] + ATP [cytosol] + Gly-Tyr [extracellular] → ADP [cytosol] + Phosphate [cytosol] + H+ [cytosol] + Gly-Tyr [cytosol]
   Genes: 1590_._333_._peg_._2835 or 1590_._333_._peg_._2833 or 1590_._333_._peg_._2834 or (1590_._333_._peg_._1382 or 1590_._333_._peg_._2151 or 1590_._333_._peg_._2152 or 1590_._333_._peg_._2584 or 1590_._333_._peg_._266 or 1590_._333_._peg_._2831 or 1590_._333_._peg_._325)

64. ATP phosphohydrolase (ferric-ion-transporting) (rxn05195_c), EC 3.6.3.30, 7.2.2.e
   H2O [cytosol] + ATP [cytosol] + fe3 [extracellular] → ADP [cytosol] + Phosphate [cytosol] + H+ [cytosol] + fe3 [cytosol]

65. Proton sodium antiport (rxn05209_c)
   H+ [cytosol] + Na+ [extracellular] ⇌ H+ [extracellular] + Na+ [cytosol]
   Genes: (1590_._333_._peg_._2113 or 1590_._333_._peg_._2534 or 1590_._333_._peg_._491) or (1590_._333_._peg_._1122 or 1590_._333_._peg_._1198 or 1590_._333_._peg_._1334 or 1590_._333_._peg_._3171) or (1590_._333_._peg_._1122 or 1590_._333_._peg_._1198 or 1590_._333_._peg_._1334 or 1590_._333_._peg_._3171)

66. manganese transport in via proton symport (rxn05618_c), EC 2.A.55.-.-
   Mn2+ [extracellular] + H+ [extracellular] → Mn2+ [cytosol] + H+ [cytosol]
   Genes: 1590_._333_._peg_._2468 or 1590_._333_._peg_._3017 or 1590_._333_._peg_._390

67. cobalt transport in/out via permease (no H+) (rxn10474_c)
   Co2+ [cytosol] ⇌ Co2+ [extracellular]
   Genes: 1590_._333_._peg_._2647

68. arsenobetaine transport in via ABC system (rxn05504_c)
   H2O [cytosol] + ATP [cytosol] + ARSENOBETAINE [extracellular] → ADP [cytosol] + Phosphate [cytosol] + H+ [cytosol] + ARSENOBETAINE [cytosol]
   Genes: (1590_._333_._peg_._2105 or 1590_._333_._peg_._472) and (1590_._333_._peg_._2106 or 1590_._333_._peg_._472) and (1590_._333_._peg_._2107 or 1590_._333_._peg_._473)

69. L-methionine S-oxide transport via ABC system (rxn05613_c)
   H2O [cytosol] + ATP [cytosol] + L-Methionine S-oxide [extracellular] → ADP [cytosol] + Phosphate [cytosol] + H+ [cytosol] + L-Methionine S-oxide [cytosol]
   Genes: (1590_._333_._peg_._1230 or 1590_._333_._peg_._1984) and (1590_._333_._peg_._1231 or 1590_._333_._peg_._1983)

70. Mercury (Hg+2) ABC transporter (rxn10343_c)
   H2O [cytosol] + ATP [cytosol] + Hg2+ [cytosol] → ADP [cytosol] + Phosphate [cytosol] + H+ [cytosol] + Hg2+ [extracellular]
   Genes: 1590_._333_._peg_._1667 or 1590_._333_._peg_._177 or 1590_._333_._peg_._205

71. oligopeptide-transporting ATPase (rxn05544_c), EC 3.6.3.23, 3.A.1.5.-
   H2O [cytosol] + ATP [cytosol] + Ala-Leu [extracellular] → ADP [cytosol] + Phosphate [cytosol] + H+ [cytosol] + Ala-Leu [cytosol]
   Genes: 1590_._333_._peg_._2835 or 1590_._333_._peg_._2833 or 1590_._333_._peg_._2834 or (1590_._333_._peg_._1382 or 1590_._333_._peg_._2151 or 1590_._333_._peg_._2152 or 1590_._333_._peg_._2584 or 1590_._333_._peg_._266 or 1590_._333_._peg_._2831 or 1590_._333_._peg_._325)

72. oligopeptide-transporting ATPase (rxn05537_c), EC 3.6.3.23
   H2O [cytosol] + ATP [cytosol] + gly-asp-L [extracellular] → ADP [cytosol] + Phosphate [cytosol] + H+ [cytosol] + gly-asp-L [cytosol]
   Genes: 1590_._333_._peg_._2835 or 1590_._333_._peg_._2833 or 1590_._333_._peg_._2834 or (1590_._333_._peg_._1382 or 1590_._333_._peg_._2151 or 1590_._333_._peg_._2152 or 1590_._333_._peg_._2584 or 1590_._333_._peg_._266 or 1590_._333_._peg_._2831 or 1590_._333_._peg_._325)

73. cytochrome oxidase bd (menaquinol-8: 2 protons) (rxn10806_c)
   0.5 O2 [cytosol] + 2 H+ [cytosol] + Menaquinol 8 [cytosol] → H2O [cytosol] + 2 H+ [extracellular] + Menaquinone 8 [cytosol]
   Genes: 1590_._333_._peg_._1883 or 1590_._333_._peg_._1884

74. monosaccharide-transporting ATPase (rxn05160_c), EC 3.6.3.17
   H2O [cytosol] + ATP [cytosol] + D-Ribose [extracellular] → ADP [cytosol] + Phosphate [cytosol] + H+ [cytosol] + D-Ribose [cytosol]
   Genes: 1590_._333_._peg_._367

75. Hypoxanthine ion-coupled transport (rxn05201_c)
   H+ [extracellular] + HYXN [extracellular] ⇌ H+ [cytosol] + HYXN [cytosol]
   Genes: 1590_._333_._peg_._1151 or 1590_._333_._peg_._1363

76. Crotono-betaine ABC transport (rxn05192_c)
   H2O [cytosol] + ATP [cytosol] + crotonobetaine [extracellular] → ADP [cytosol] + Phosphate [cytosol] + H+ [cytosol] + crotonobetaine [cytosol]
   Genes: (1590_._333_._peg_._2105 or 1590_._333_._peg_._472) and (1590_._333_._peg_._2106 or 1590_._333_._peg_._472) and (1590_._333_._peg_._2107 or 1590_._333_._peg_._473)

77. Dipeptide transport via ABC system (gly-pro-L) (rxn05538_c), EC 3.A.1.5.-
   H2O [cytosol] + ATP [cytosol] + gly-pro-L [extracellular] → ADP [cytosol] + Phosphate [cytosol] + H+ [cytosol] + gly-pro-L [cytosol]
   Genes: 1590_._333_._peg_._2835 or 1590_._333_._peg_._2833 or 1590_._333_._peg_._2834 or (1590_._333_._peg_._1382 or 1590_._333_._peg_._2151 or 1590_._333_._peg_._2152 or 1590_._333_._peg_._2584 or 1590_._333_._peg_._266 or 1590_._333_._peg_._2831 or 1590_._333_._peg_._325)

78. Gly-Leu ABC transporters (rxn12849_c), EC 3.A.1.5.-
   H2O [cytosol] + ATP [cytosol] + Gly-Leu [extracellular] → ADP [cytosol] + Phosphate [cytosol] + H+ [cytosol] + Gly-Leu [cytosol]
   Genes: 1590_._333_._peg_._2835 or 1590_._333_._peg_._2833 or 1590_._333_._peg_._2834 or (1590_._333_._peg_._1382 or 1590_._333_._peg_._2151 or 1590_._333_._peg_._2152 or 1590_._333_._peg_._2584 or 1590_._333_._peg_._266 or 1590_._333_._peg_._2831 or 1590_._333_._peg_._325)

79. Biotin ABC transporter (rxn05223_c)
   H2O [cytosol] + ATP [cytosol] + BIOT [extracellular] → ADP [cytosol] + Phosphate [cytosol] + H+ [cytosol] + BIOT [cytosol]
   Genes: 1590_._333_._peg_._2136 or 1590_._333_._peg_._446

80. ABC-type manganese permease complex (rxn05149_c), EC 3.6.3.35, 3.A.1.15.-, 7.2.2.c
   H2O [cytosol] + ATP [cytosol] + Mn2+ [extracellular] → ADP [cytosol] + Phosphate [cytosol] + Mn2+ [cytosol] + H+ [cytosol]
   Genes: 1590_._333_._peg_._1859 and 1590_._333_._peg_._1860 and 1590_._333_._peg_._1861

81. O2 transport via diffusion (rxn05468_c)
   O2 [extracellular] ⇌ O2 [cytosol]

82. Dipeptide transport via ABC system (gly-glu) (rxn05534_c)
   H2O [cytosol] + ATP [cytosol] + gly-glu-L [extracellular] → ADP [cytosol] + Phosphate [cytosol] + H+ [cytosol] + gly-glu-L [cytosol]
   Genes: 1590_._333_._peg_._2835 or 1590_._333_._peg_._2833 or 1590_._333_._peg_._2834 or (1590_._333_._peg_._1382 or 1590_._333_._peg_._2151 or 1590_._333_._peg_._2152 or 1590_._333_._peg_._2584 or 1590_._333_._peg_._266 or 1590_._333_._peg_._2831 or 1590_._333_._peg_._325)

83. oligopeptide-transporting ATPase (rxn05540_c), EC 3.6.3.23, 3.A.1.5.-
   H2O [cytosol] + ATP [cytosol] + Ala-Gln [extracellular] → ADP [cytosol] + Phosphate [cytosol] + H+ [cytosol] + Ala-Gln [cytosol]
   Genes: 1590_._333_._peg_._2835 or 1590_._333_._peg_._2833 or 1590_._333_._peg_._2834 or (1590_._333_._peg_._1382 or 1590_._333_._peg_._2151 or 1590_._333_._peg_._2152 or 1590_._333_._peg_._2584 or 1590_._333_._peg_._266 or 1590_._333_._peg_._2831 or 1590_._333_._peg_._325)

84. Uracil permease (rxn05197_c), EC 2.A.40.-.-
   H+ [extracellular] + Uracil [extracellular] ⇌ H+ [cytosol] + Uracil [cytosol]
   Genes: 1590_._333_._peg_._168 or 1590_._333_._peg_._1248

85. ATP phosphohydrolase (polar-amino-acid-importing) (rxn05155_c), EC 3.6.3.21, 7.4.2.1
   H2O [cytosol] + ATP [cytosol] + L-Glutamine [extracellular] → ADP [cytosol] + Phosphate [cytosol] + L-Glutamine [cytosol] + H+ [cytosol]
   Genes: 1590_._333_._peg_._1176

86. Dipeptide transport via ABC system (met-ala) (rxn05536_c), EC 3.A.1.5.-
   H2O [cytosol] + ATP [cytosol] + met-L-ala-L [extracellular] → ADP [cytosol] + Phosphate [cytosol] + H+ [cytosol] + met-L-ala-L [cytosol]
   Genes: 1590_._333_._peg_._2835 or 1590_._333_._peg_._2833 or 1590_._333_._peg_._2834 or (1590_._333_._peg_._1382 or 1590_._333_._peg_._2151 or 1590_._333_._peg_._2152 or 1590_._333_._peg_._2584 or 1590_._333_._peg_._266 or 1590_._333_._peg_._2831 or 1590_._333_._peg_._325)

87. Dipeptide transport via ABC system (gly-asn) (rxn05546_c), EC 3.A.1.5.-
   H2O [cytosol] + ATP [cytosol] + gly-asn-L [extracellular] → ADP [cytosol] + Phosphate [cytosol] + H+ [cytosol] + gly-asn-L [cytosol]
   Genes: 1590_._333_._peg_._2835 or 1590_._333_._peg_._2833 or 1590_._333_._peg_._2834 or (1590_._333_._peg_._1382 or 1590_._333_._peg_._2151 or 1590_._333_._peg_._2152 or 1590_._333_._peg_._2584 or 1590_._333_._peg_._266 or 1590_._333_._peg_._2831 or 1590_._333_._peg_._325)

88. Potassium uptake (rxn05206_c), EC 1.A.1.-.-
   K+ [extracellular] ⇌ K+ [cytosol]
   Genes: 1590_._333_._peg_._1637

89. oligopeptide-transporting ATPase (rxn05543_c), EC 3.6.3.23, 3.A.1.5.-
   H2O [cytosol] + ATP [cytosol] + Ala-His [extracellular] → ADP [cytosol] + Phosphate [cytosol] + H+ [cytosol] + Ala-His [cytosol]
   Genes: 1590_._333_._peg_._2835 or 1590_._333_._peg_._2833 or 1590_._333_._peg_._2834 or (1590_._333_._peg_._1382 or 1590_._333_._peg_._2151 or 1590_._333_._peg_._2152 or 1590_._333_._peg_._2584 or 1590_._333_._peg_._266 or 1590_._333_._peg_._2831 or 1590_._333_._peg_._325)

90. thiamine transport via ABC system (rxn05177_c), EC 7.6.2.p
   H2O [cytosol] + ATP [cytosol] + Thiamin [extracellular] → ADP [cytosol] + Phosphate [cytosol] + H+ [cytosol] + Thiamin [cytosol]
   Genes: 1590_._333_._peg_._2167 and 1590_._333_._peg_._2168

91. CO2 transporter via diffusion (rxn05467_c)
   CO2 [extracellular] ⇌ CO2 [cytosol]

92. spermidine transport via ABC system (rxn05175_c), EC 3.6.3.31
   H2O [cytosol] + ATP [cytosol] + Spermidine [extracellular] → ADP [cytosol] + Phosphate [cytosol] + H+ [cytosol] + Spermidine [cytosol]

93. ATP-dependent permease AUS1 (rxn12860_c)
   Lanosterol [extracellular] → Lanosterol [cytosol]

94. calcium transport in/out via proton antiporter (rxn05514_c), EC 2.A.19.-.-
   Ca2+ [extracellular] + H+ [cytosol] → Ca2+ [cytosol] + H+ [extracellular]

95. folate transport via proton simport (rxn05255_c)
   H+ [extracellular] + Folate [extracellular] → H+ [cytosol] + Folate [cytosol]

96. Menaquinone transport (rxn12664_c)
   Menaquinone 7 [extracellular] → Menaquinone 7 [cytosol]

97. Pantothenate sodium symporter (rxn10180_c)
   PAN [extracellular] + Na+ [extracellular] → PAN [cytosol] + Na+ [cytosol]

98. NMN permease (rxn10181_c)
   Nicotinamide ribonucleotide [extracellular] → Nicotinamide ribonucleotide [cytosol]

99. sulfate transport in via proton symport (rxn05651_c), EC 2.A.53.-.-
   Sulfate [extracellular] + H+ [extracellular] → Sulfate [cytosol] + H+ [cytosol]

100. Octadecanoate transport via proton symport (rxn10161_c)
   H+ [extracellular] + ocdca [extracellular] → H+ [cytosol] + ocdca [cytosol]

101. L-valine transport in via proton symport (rxn05669_c)
   H+ [extracellular] + L-Valine [extracellular] → H+ [cytosol] + L-Valine [cytosol]

102. chlorideion transport out via diffusion (rxn10473_c)
   Cl- [extracellular] → Cl- [cytosol]

103. Branched chain amino acid:H+ symporter (Isoleucine) (rxn05244_c)
   H+ [extracellular] + L-Isoleucine [extracellular] → H+ [cytosol] + L-Isoleucine [cytosol]

104. Heme transport via ABC system (rxn05148_c)
   H2O [cytosol] + ATP [cytosol] + Heme [extracellular] → ADP [cytosol] + Phosphate [cytosol] + Heme [cytosol] + H+ [cytosol]

105. NADH dehydrogenase (demethylmenaquinone-8 & 2.8 protons) (rxn10124_c), EC 1.6.5.3
   NAD [cytosol] + 2.8 H+ [extracellular] + 2-Demethylmenaquinol 8 [cytosol] → NADH [cytosol] + 3.8 H+ [cytosol] + 2-Demethylmenaquinone 8 [cytosol]

106. Copper transport via ABC system (rxn10481_c)
   H2O [cytosol] + ATP [cytosol] + Cu2+ [extracellular] → ADP [cytosol] + Phosphate [cytosol] + Cu2+ [cytosol] + H+ [cytosol]
   Genes: 1590_._333_._peg_._1667 or 1590_._333_._peg_._177 or 1590_._333_._peg_._205

107. Copper-transporting ATPase (rxn05528_c), EC 3.6.3.-, 3.6.3.4, 3.A.3.-.-
   H2O [cytosol] + ATP [cytosol] + Cu2+ [cytosol] → ADP [cytosol] + Phosphate [cytosol] + Cu2+ [extracellular] + H+ [cytosol]
   Genes: 1590_._333_._peg_._1667 or 1590_._333_._peg_._177 or 1590_._333_._peg_._205

108. Mg2+-importing ATPase (rxn10571_c), EC 3.6.3.2, 7.2.2.m
   H2O [cytosol] + ATP [cytosol] + Mg [extracellular] → ADP [cytosol] + Phosphate [cytosol] + H+ [cytosol] + Mg [cytosol]

109. magnesium transport in/out via permease (no H+) (rxn05616_c), EC 1.A.35.-.-
   Mg [cytosol] ⇌ Mg [extracellular]
   Genes: 1590_._333_._peg_._2647

Genes: 1590_._333_._peg_._1883, 1590_._333_._peg_._1230, 1590_._333_._peg_._1984, 1590_._333_._peg_._1231, 1590_._333_._peg_._1983, 1590_._333_._peg_._1667, 1590_._333_._peg_._177, 1590_._333_._peg_._205, 1590_._333_._peg_._1656, 1590_._333_._peg_._197, 1590_._333_._peg_._2490, 1590_._333_._peg_._2835, 1590_._333_._peg_._2833, 1590_._333_._peg_._2834, 1590_._333_._peg_._1382, 1590_._333_._peg_._2151, 1590_._333_._peg_._2152, 1590_._333_._peg_._2584, 1590_._333_._peg_._266, 1590_._333_._peg_._2831, 1590_._333_._peg_._325, 1590_._333_._peg_._1182, 1590_._333_._peg_._1201, 1590_._333_._peg_._1839, 1590_._333_._peg_._55, 1590_._333_._peg_._59, 1590_._333_._peg_._2945, 1590_._333_._peg_._1473, 1590_._333_._peg_._2328, 1590_._333_._peg_._2329, 1590_._333_._peg_._2527, 1590_._333_._peg_._27, 1590_._333_._peg_._2178, 1590_._333_._peg_._2180, 1590_._333_._peg_._1568, 1590_._333_._peg_._2821, 1590_._333_._peg_._457, 1590_._333_._peg_._2808, 1590_._333_._peg_._1747, 1590_._333_._peg_._1748, 1590_._333_._peg_._1751, 1590_._333_._peg_._1762, 1590_._333_._peg_._1749, 1590_._333_._peg_._1750, 1590_._333_._peg_._1884, 1590_._333_._peg_._993, 1590_._333_._peg_._1428, 1590_._333_._peg_._2027, 1590_._333_._peg_._765, 1590_._333_._peg_._36, 1590_._333_._peg_._37, 1590_._333_._peg_._1409, 1590_._333_._peg_._1561, 1590_._333_._peg_._441, 1590_._333_._peg_._1713, 1590_._333_._peg_._2447, 1590_._333_._peg_._640, 1590_._333_._peg_._2105, 1590_._333_._peg_._472, 1590_._333_._peg_._2106, 1590_._333_._peg_._2107, 1590_._333_._peg_._473, 1590_._333_._peg_._1361, 1590_._333_._peg_._168, 1590_._333_._peg_._911, 1590_._333_._peg_._371, 1590_._333_._peg_._373, 1590_._333_._peg_._1853, 1590_._333_._peg_._1864, 1590_._333_._peg_._295, 1590_._333_._peg_._2131, 1590_._333_._peg_._2132, 1590_._333_._peg_._2130, 1590_._333_._peg_._1083, 1590_._333_._peg_._1072, 1590_._333_._peg_._1073, 1590_._333_._peg_._1085, 1590_._333_._peg_._1084, 1590_._333_._peg_._2487, 1590_._333_._peg_._1537, 1590_._333_._peg_._2113, 1590_._333_._peg_._2534, 1590_._333_._peg_._491, 1590_._333_._peg_._1122, 1590_._333_._peg_._1198, 1590_._333_._peg_._1334, 1590_._333_._peg_._3171, 1590_._333_._peg_._2468, 1590_._333_._peg_._3017, 1590_._333_._peg_._390, 1590_._333_._peg_._2647, 1590_._333_._peg_._2200, 1590_._333_._peg_._2201, 1590_._333_._peg_._3072, 1590_._333_._peg_._3073, 1590_._333_._peg_._783, 1590_._333_._peg_._367, 1590_._333_._peg_._1151, 1590_._333_._peg_._1363, 1590_._333_._peg_._2136, 1590_._333_._peg_._446, 1590_._333_._peg_._1859, 1590_._333_._peg_._1860, 1590_._333_._peg_._1861, 1590_._333_._peg_._1248, 1590_._333_._peg_._1176, 1590_._333_._peg_._1637, 1590_._333_._peg_._2167, 1590_._333_._peg_._2168, 1590_._333_._peg_._1838, 1590_._333_._peg_._2557, 1590_._333_._peg_._1840, 1590_._333_._peg_._2404, 1590_._333_._peg_._3063, 1590_._333_._peg_._400, 1590_._333_._peg_._523, 1590_._333_._peg_._524, 1590_._333_._peg_._527, 1590_._333_._peg_._64, 1590_._333_._peg_._689, 1590_._333_._peg_._2403, 1590_._333_._peg_._2558